unknown_taxon_SEED_model (freiburgermsu/CommScores): Reactions with no subsystem (part 3 of 4)
Organism: an organism or community that the file does not name
375 reactions and 533 genes.

178. aminopeptidase, EC 3.4.13.18
   H2O + L-alanylglycine <-> Glycine + L-Alanine  (cytosol)
   Genes: (PR1_S14_assembly.RAST.CDS.1336 or PR1_S14_assembly.RAST.CDS.1336_mRNA or PR1_S14_assembly.RAST.CDS.4788 or PR1_S14_assembly.RAST.CDS.4788_mRNA) or (PR1_S14_assembly.RAST.CDS.2003 or PR1_S14_assembly.RAST.CDS.2003_mRNA) or (PR1_S14_assembly.RAST.CDS.4845 or PR1_S14_assembly.RAST.CDS.4845_mRNA)

179. Gly-Try aminopeptidase, EC 3.4.11.2
   H2O + Gly-Tyr <-> Glycine + L-Tyrosine  (cytosol)
   Genes: (PR1_S14_assembly.RAST.CDS.1336 or PR1_S14_assembly.RAST.CDS.1336_mRNA or PR1_S14_assembly.RAST.CDS.4788 or PR1_S14_assembly.RAST.CDS.4788_mRNA) or (PR1_S14_assembly.RAST.CDS.2003 or PR1_S14_assembly.RAST.CDS.2003_mRNA) or (PR1_S14_assembly.RAST.CDS.4845 or PR1_S14_assembly.RAST.CDS.4845_mRNA)

180. aminopeptidase, EC 3.4.13.18
   H2O + Gly-Gln <-> Glycine + L-Glutamine  (cytosol)
   Genes: (PR1_S14_assembly.RAST.CDS.1336 or PR1_S14_assembly.RAST.CDS.1336_mRNA or PR1_S14_assembly.RAST.CDS.4788 or PR1_S14_assembly.RAST.CDS.4788_mRNA) or (PR1_S14_assembly.RAST.CDS.2003 or PR1_S14_assembly.RAST.CDS.2003_mRNA) or (PR1_S14_assembly.RAST.CDS.4845 or PR1_S14_assembly.RAST.CDS.4845_mRNA)

181. Gly-Cys aminopeptidase, EC 3.4.11.2
   H2O + Gly-Cys <-> Glycine + L-Cysteine  (cytosol)
   Genes: (PR1_S14_assembly.RAST.CDS.1336 or PR1_S14_assembly.RAST.CDS.1336_mRNA or PR1_S14_assembly.RAST.CDS.4788 or PR1_S14_assembly.RAST.CDS.4788_mRNA) or (PR1_S14_assembly.RAST.CDS.2003 or PR1_S14_assembly.RAST.CDS.2003_mRNA) or (PR1_S14_assembly.RAST.CDS.4845 or PR1_S14_assembly.RAST.CDS.4845_mRNA)

182. methionyl aminopeptidase
   H2O + gly-glu-L <-> L-Glutamate + Glycine  (cytosol)
   Genes: (PR1_S14_assembly.RAST.CDS.1336 or PR1_S14_assembly.RAST.CDS.1336_mRNA or PR1_S14_assembly.RAST.CDS.4788 or PR1_S14_assembly.RAST.CDS.4788_mRNA) or (PR1_S14_assembly.RAST.CDS.2003 or PR1_S14_assembly.RAST.CDS.2003_mRNA) or (PR1_S14_assembly.RAST.CDS.4845 or PR1_S14_assembly.RAST.CDS.4845_mRNA)

183. 10-Formyltetrahydrofolate:L-glutamate ligase (ADP-forming), EC 6.3.2.12, 6.3.2.17
   ATP + L-Glutamate + 10-Formyltetrahydrofolate -> ADP + Phosphate + H+ + 10-Formyl-THF-L-glutamate  (cytosol)
   Genes: PR1_S14_assembly.RAST.CDS.4965 and PR1_S14_assembly.RAST.CDS.4965

184. methionyl aminopeptidase
   H2O + ala-L-glu-L <-> L-Glutamate + L-Alanine  (cytosol)
   Genes: (PR1_S14_assembly.RAST.CDS.1336 or PR1_S14_assembly.RAST.CDS.1336_mRNA or PR1_S14_assembly.RAST.CDS.4788 or PR1_S14_assembly.RAST.CDS.4788_mRNA) or (PR1_S14_assembly.RAST.CDS.2003 or PR1_S14_assembly.RAST.CDS.2003_mRNA) or (PR1_S14_assembly.RAST.CDS.4845 or PR1_S14_assembly.RAST.CDS.4845_mRNA)

185. gamma glutamyltranspeptidase family protein, EC 2.3.2.2
   L-Glutamate + H+ + L-3-Cyanoalanine -> H2O + CO2 + gamma-Glutamyl-3-aminopropiononitrile  (cytosol)
   Genes: PR1_S14_assembly.RAST.CDS.1646 or PR1_S14_assembly.RAST.CDS.4906 or PR1_S14_assembly.RAST.CDS.5956

186. ATP:L-glutamate 1-phosphotransferase, EC 2.7.2.13
   ATP + L-Glutamate + H+ -> ADP + L-Glutamyl 1-phosphate  (cytosol)
   Genes: unknown gene

187. (S)-4-Amino-5-oxopentanoate:NADP+ 5-oxidoreductase, EC 1.2.1.41
   L-Glutamyl 1-phosphate + NADPH -> NADP + Phosphate + L-Glutamate1-semialdehyde  (cytosol)
   Genes: PR1_S14_assembly.RAST.CDS.2569

188. methionyl aminopeptidase
   H2O + ala-L-Thr-L <-> L-Alanine + L-Threonine  (cytosol)
   Genes: (PR1_S14_assembly.RAST.CDS.1336 or PR1_S14_assembly.RAST.CDS.1336_mRNA or PR1_S14_assembly.RAST.CDS.4788 or PR1_S14_assembly.RAST.CDS.4788_mRNA) or (PR1_S14_assembly.RAST.CDS.2003 or PR1_S14_assembly.RAST.CDS.2003_mRNA) or (PR1_S14_assembly.RAST.CDS.4845 or PR1_S14_assembly.RAST.CDS.4845_mRNA)

189. aminopeptidase, EC 3.4.13.18
   H2O + Ala-Gln <-> L-Alanine + L-Glutamine  (cytosol)
   Genes: (PR1_S14_assembly.RAST.CDS.2003 or PR1_S14_assembly.RAST.CDS.2003_mRNA) or (PR1_S14_assembly.RAST.CDS.4845 or PR1_S14_assembly.RAST.CDS.4845_mRNA)

190. aminopeptidase, EC 3.4.13.18
   H2O + ala-L-asp-L <-> L-Alanine + L-Aspartate  (cytosol)
   Genes: (PR1_S14_assembly.RAST.CDS.1336 or PR1_S14_assembly.RAST.CDS.1336_mRNA or PR1_S14_assembly.RAST.CDS.4788 or PR1_S14_assembly.RAST.CDS.4788_mRNA) or (PR1_S14_assembly.RAST.CDS.2003 or PR1_S14_assembly.RAST.CDS.2003_mRNA) or (PR1_S14_assembly.RAST.CDS.4845 or PR1_S14_assembly.RAST.CDS.4845_mRNA)

191. aminopeptidase, EC 3.4.13.18
   H2O + Ala-His <-> L-Alanine + L-Histidine  (cytosol)
   Genes: (PR1_S14_assembly.RAST.CDS.1336 or PR1_S14_assembly.RAST.CDS.1336_mRNA or PR1_S14_assembly.RAST.CDS.4788 or PR1_S14_assembly.RAST.CDS.4788_mRNA) or (PR1_S14_assembly.RAST.CDS.2003 or PR1_S14_assembly.RAST.CDS.2003_mRNA) or (PR1_S14_assembly.RAST.CDS.4845 or PR1_S14_assembly.RAST.CDS.4845_mRNA)

192. methionyl aminopeptidase
   H2O + H+ + met-L-ala-L <-> L-Alanine + L-Methionine  (cytosol)
   Genes: (PR1_S14_assembly.RAST.CDS.1336 or PR1_S14_assembly.RAST.CDS.1336_mRNA or PR1_S14_assembly.RAST.CDS.4788 or PR1_S14_assembly.RAST.CDS.4788_mRNA) or (PR1_S14_assembly.RAST.CDS.2003 or PR1_S14_assembly.RAST.CDS.2003_mRNA) or (PR1_S14_assembly.RAST.CDS.4845 or PR1_S14_assembly.RAST.CDS.4845_mRNA)

193. L methionine thioredoxin disulfide S oxidoreductase L methionine R S oxide forming, EC 1.8.4.14
   H2O + L-Methionine + trdox <-> trdrd + L-Methionine (R)-S-oxide  (cytosol)
   Genes: PR1_S14_assembly.RAST.CDS.5654 or PR1_S14_assembly.RAST.CDS.5654_mRNA

194. O3 acetyl L serine thiosulfate 2 amino 2 carboxyethyltransferase reducing L cysteine forming, EC 2.5.1.47, 2.5.1.49
   H2S2O3 + O-Acetyl-L-serine + trdrd -> Acetate + H+ + Sulfite + L-Cysteine + trdox  (cytosol)
   Genes: PR1_S14_assembly.RAST.CDS.3377 or PR1_S14_assembly.RAST.CDS.3377_mRNA or PR1_S14_assembly.RAST.CDS.4609 or PR1_S14_assembly.RAST.CDS.4609_mRNA

195. phosphoadenylyl-sulfate reductase (glutaredoxin), EC 1.8.4.8
   3-phosphoadenylylsulfate + glutaredoxin (reduced) <-> Adenosine 3-5-bisphosphate + H+ + Sulfite + glutaredoxin (oxidized)  (cytosol)
   Genes: PR1_S14_assembly.RAST.CDS.352 or PR1_S14_assembly.RAST.CDS.352_mRNA

196. Adenosine 3 5 bisphosphate 3 phosphohydrolase, EC 3.1.3.7
   H2O + Adenosine 3-5-bisphosphate -> Phosphate + AMP  (cytosol)
   Genes: PR1_S14_assembly.RAST.CDS.422 or PR1_S14_assembly.RAST.CDS.422_mRNA

197. ribonucleoside-diphosphate reductase (UDP) (glutaredoxin)
   UDP + glutaredoxin (reduced) <-> H2O + dUDP + glutaredoxin (oxidized)  (cytosol)
   Genes: PR1_S14_assembly.RAST.CDS.352 or PR1_S14_assembly.RAST.CDS.352_mRNA

198. ribonucleoside-diphosphate reductase (GDP) (glutaredoxin)
   GDP + glutaredoxin (reduced) <-> H2O + dGDP + glutaredoxin (oxidized)  (cytosol)
   Genes: PR1_S14_assembly.RAST.CDS.352 or PR1_S14_assembly.RAST.CDS.352_mRNA

199. peptide-methionine:thioredoxin-disulfide S-oxidoreductase, EC 1.8.4.12
   H2O + trdox + Peptide-L-methionine <-> trdrd + Peptide-L-methionine (R)-S-oxide  (cytosol)
   Genes: PR1_S14_assembly.RAST.CDS.5659 or PR1_S14_assembly.RAST.CDS.5659_mRNA

200. AMP sulfite thioredoxin disulfide oxidoreductaseadenosine 5 phosphosulfate forming, EC 1.8.4.10
   APS + trdrd -> AMP + H+ + Sulfite + trdox  (cytosol)
   Genes: PR1_S14_assembly.RAST.CDS.3394 or PR1_S14_assembly.RAST.CDS.3394_mRNA

201. hydrogen peroxide reductase (thioredoxin), EC 1.11.1.-
   H2O2 + trdrd -> 2 H2O + trdox  (cytosol)
   Genes: PR1_S14_assembly.RAST.CDS.1532 or PR1_S14_assembly.RAST.CDS.1532_mRNA

202. aminopeptidase, EC 3.4.13.18
   H2O + Gly-Met <-> Glycine + L-Methionine  (cytosol)
   Genes: (PR1_S14_assembly.RAST.CDS.1336 or PR1_S14_assembly.RAST.CDS.1336_mRNA or PR1_S14_assembly.RAST.CDS.4788 or PR1_S14_assembly.RAST.CDS.4788_mRNA) or (PR1_S14_assembly.RAST.CDS.2003 or PR1_S14_assembly.RAST.CDS.2003_mRNA) or (PR1_S14_assembly.RAST.CDS.4845 or PR1_S14_assembly.RAST.CDS.4845_mRNA)

203. Gly-Leu aminopeptidase, EC 3.4.11.2
   H2O + Gly-Leu <-> Glycine + L-Leucine  (cytosol)
   Genes: (PR1_S14_assembly.RAST.CDS.1336 or PR1_S14_assembly.RAST.CDS.1336_mRNA or PR1_S14_assembly.RAST.CDS.4788 or PR1_S14_assembly.RAST.CDS.4788_mRNA) or (PR1_S14_assembly.RAST.CDS.2003 or PR1_S14_assembly.RAST.CDS.2003_mRNA) or (PR1_S14_assembly.RAST.CDS.4845 or PR1_S14_assembly.RAST.CDS.4845_mRNA)

204. methionyl aminopeptidase
   H2O + gly-asn-L <-> Glycine + L-Asparagine  (cytosol)
   Genes: (PR1_S14_assembly.RAST.CDS.1336 or PR1_S14_assembly.RAST.CDS.1336_mRNA or PR1_S14_assembly.RAST.CDS.4788 or PR1_S14_assembly.RAST.CDS.4788_mRNA) or (PR1_S14_assembly.RAST.CDS.2003 or PR1_S14_assembly.RAST.CDS.2003_mRNA) or (PR1_S14_assembly.RAST.CDS.4845 or PR1_S14_assembly.RAST.CDS.4845_mRNA)

205. L phenylalanine tetrahydrobiopterin oxygen oxidoreductase4 hydroxylating, EC 1.14.16.1
   O2 + L-Phenylalanine + Tetrahydrobiopterin -> L-Tyrosine + 4a-Hydroxytetrahydrobiopterin  (cytosol)
   Genes: PR1_S14_assembly.RAST.CDS.5356 or PR1_S14_assembly.RAST.CDS.5356_mRNA

206. 4a-hydroxytetrahydrobiopterin hydro-lyase, EC 4.2.1.96
   4a-Hydroxytetrahydrobiopterin <-> H2O + Dihydrobiopterin  (cytosol)
   Genes: PR1_S14_assembly.RAST.CDS.5357 or PR1_S14_assembly.RAST.CDS.5357_mRNA

207. Sulfate adenyltransferase
   H2O + ATP + GTP + Sulfate -> Phosphate + PPi + GDP + H+ + APS  (cytosol)
   Genes: (PR1_S14_assembly.RAST.CDS.1713 or PR1_S14_assembly.RAST.CDS.1713_mRNA) and PR1_S14_assembly.RAST.CDS.1714

208. succinate dehyrdogenase
   FADH2 + Ubiquinone-8 -> FAD + H+ + Ubiquinol-8  (cytosol)
   Genes: (PR1_S14_assembly.RAST.CDS.5199 or PR1_S14_assembly.RAST.CDS.5199_mRNA) and (PR1_S14_assembly.RAST.CDS.5198 or PR1_S14_assembly.RAST.CDS.5198_mRNA) and (PR1_S14_assembly.RAST.CDS.5200 or PR1_S14_assembly.RAST.CDS.5200_mRNA) and (PR1_S14_assembly.RAST.CDS.5197 or PR1_S14_assembly.RAST.CDS.5197_mRNA)

209. 12-methyl-3-hydroxy-tetra-decanoyl-ACP hydro-lyase, EC 4.2.1.0
   12-methyl-3-hydroxy-tetra-decanoyl-ACP <-> H2O + 12-methyl-trans-tetra-dec-2-enoyl-ACP  (cytosol)
   Genes: PR1_S14_assembly.RAST.CDS.5217

210. 12-methyl-trans-tetra-dec-2-enoyl-ACP:NAD+ oxidoreductase (A-specific), EC 1.3.1.0
   NADH + H+ + 12-methyl-trans-tetra-dec-2-enoyl-ACP -> NAD + 12-methyl-tetra-decanoyl-ACP  (cytosol)
   Genes: PR1_S14_assembly.RAST.CDS.5796 or PR1_S14_assembly.RAST.CDS.5796_mRNA

211. Lactose galactohydrolase, EC 3.2.1.108, 3.2.1.23
   H2O + LACT <-> D-Glucose + Galactose  (cytosol)
   Genes: PR1_S14_assembly.RAST.CDS.87 or PR1_S14_assembly.RAST.CDS.87_mRNA

212. D glucose aldose ketose isomerase, EC 5.3.1.5
   D-Glucose <-> D-Fructose  (cytosol)
   Genes: PR1_S14_assembly.RAST.CDS.3005

213. ATP:D-fructose 6-phosphotransferase, EC 2.7.1.1, 2.7.1.4
   ATP + D-Fructose -> ADP + H+ + D-fructose-6-phosphate  (cytosol)
   Genes: PR1_S14_assembly.RAST.CDS.4783 or PR1_S14_assembly.RAST.CDS.4783_mRNA

214. D mannose 6 phosphate aldose ketose isomerase, EC 5.3.1.8
   D-mannose-6-phosphate <-> D-fructose-6-phosphate  (cytosol)
   Genes: PR1_S14_assembly.RAST.CDS.115 or PR1_S14_assembly.RAST.CDS.115_mRNA or PR1_S14_assembly.RAST.CDS.1166 or PR1_S14_assembly.RAST.CDS.1166_mRNA or PR1_S14_assembly.RAST.CDS.1927 or PR1_S14_assembly.RAST.CDS.3226 or PR1_S14_assembly.RAST.CDS.5588 or PR1_S14_assembly.RAST.CDS.6021 or PR1_S14_assembly.RAST.CDS.6021_mRNA

215. D glucose 6 phosphate aldose ketose isomerase, EC 5.3.1.9
   D-glucose-6-phosphate <-> D-fructose-6-phosphate  (cytosol)
   Genes: PR1_S14_assembly.RAST.CDS.2404 or PR1_S14_assembly.RAST.CDS.2404_mRNA

216. beta-glucosidase (methyl-alpha-D-glucoside), EC 3.2.1.21
   H2O + alpha-Methyl-D-glucoside <-> D-Glucose + Methanol  (cytosol)
   Genes: PR1_S14_assembly.RAST.CDS.1169 or PR1_S14_assembly.RAST.CDS.1169_mRNA or PR1_S14_assembly.RAST.CDS.4895 or PR1_S14_assembly.RAST.CDS.4895_mRNA

217. beta-glucosidase, EC 3.2.1.21
   H2O + beta-Methylglucoside <-> D-Glucose + Methanol  (cytosol)
   Genes: PR1_S14_assembly.RAST.CDS.1169 or PR1_S14_assembly.RAST.CDS.1169_mRNA or PR1_S14_assembly.RAST.CDS.4895 or PR1_S14_assembly.RAST.CDS.4895_mRNA

218. Amylomaltase (maltohexaose), EC 2.4.1.25
   Maltose + Maltohexaose <-> D-Glucose + Maltoheptaose  (cytosol)
   Genes: PR1_S14_assembly.RAST.CDS.2946 or PR1_S14_assembly.RAST.CDS.2946_mRNA

219. P1 P5 bis5 adenosylpentaphosphate nucleotidohydrolase ATP forming, EC 3.6.1.61
   H2O + Bis(5'-adenosyl) pentaphosphate <-> ATP + ADP  (cytosol)
   Genes: PR1_S14_assembly.RAST.CDS.3563 or PR1_S14_assembly.RAST.CDS.3563_mRNA

220. 8-methyl-3-hydroxy-decanoyl-ACP hydro-lyase, EC 4.2.1.0
   8-methyl-3-hydroxy-decanoyl-ACP <-> H2O + 8-methyl-trans-dec-2-enoyl-ACP  (cytosol)
   Genes: PR1_S14_assembly.RAST.CDS.5217

221. 8-methyl-trans-dec-2-enoyl-ACP:NAD+ oxidoreductase (A-specific), EC 1.3.1.0
   NADH + H+ + 8-methyl-trans-dec-2-enoyl-ACP -> NAD + 8-methyl-decanoyl-ACP  (cytosol)
   Genes: PR1_S14_assembly.RAST.CDS.5796 or PR1_S14_assembly.RAST.CDS.5796_mRNA

222. Methyltransferase, EC 2.1.1.-
   S-Adenosyl-L-methionine + Tetrahydropteroyltri-L-glutamate -> S-Adenosyl-homocysteine + H+ + 5-Methyltetrahydropteroyltri-L-glutamate  (cytosol)
   Genes: PR1_S14_assembly.RAST.CDS.5459 or PR1_S14_assembly.RAST.CDS.5459_mRNA

223. S adenosyl L methionine E prop 1 ene 1 2 3 tricarboxylate 2 O methyltransferase, EC 2.1.1.144
   S-Adenosyl-L-methionine + trans-Aconitate <-> S-Adenosyl-homocysteine + (E)-3-(Methoxycarbonyl)pent-2-enedioate  (cytosol)
   Genes: PR1_S14_assembly.RAST.CDS.2642 or PR1_S14_assembly.RAST.CDS.2642_mRNA

224. diacylglycerol kinase (n-C14:1), EC 2.7.1.107
   ATP + 1,2-Diacyl-sn-glycerol ditetradec-7-enoyl -> ADP + 1,2-ditetradec-7-enoyl-sn-glycerol 3-phosphate  (cytosol)
   Genes: PR1_S14_assembly.RAST.CDS.1265 or PR1_S14_assembly.RAST.CDS.1265_mRNA

225. 5-methyl-3-hydroxy-hexanoyl-ACP hydro-lyase, EC 4.2.1.0
   5-methyl-3-hydroxy-hexanoyl-ACP <-> H2O + 5-methyl-trans-hex-2-enoyl-ACP  (cytosol)
   Genes: PR1_S14_assembly.RAST.CDS.5217 or (PR1_S14_assembly.RAST.CDS.1348 or PR1_S14_assembly.RAST.CDS.1348_mRNA)

226. 5-methyl-trans-hex-2-enoyl-ACP:NAD+ oxidoreductase (A-specific), EC 1.3.1.0
   NADH + H+ + 5-methyl-trans-hex-2-enoyl-ACP -> NAD + 5-methyl-hexanoyl-ACP  (cytosol)
   Genes: PR1_S14_assembly.RAST.CDS.5796 or PR1_S14_assembly.RAST.CDS.5796_mRNA

227. FMNH2-dependent monooxygenase (sulfoacetate)
   O2 + FMNH2 + Sulfoacetate -> H2O + Glyoxalate + FMN + H+ + Sulfite  (cytosol)
   Genes: PR1_S14_assembly.RAST.CDS.5286 or PR1_S14_assembly.RAST.CDS.5286_mRNA or PR1_S14_assembly.RAST.CDS.695 or PR1_S14_assembly.RAST.CDS.695_mRNA

228. 7-methyl-3-hydroxy-octanoyl-ACP hydro-lyase, EC 4.2.1.0
   7-methyl-3-hydroxy-octanoyl-ACP <-> H2O + 7-methyl-trans-oct-2-enoyl-ACP  (cytosol)
   Genes: PR1_S14_assembly.RAST.CDS.5217 or (PR1_S14_assembly.RAST.CDS.1348 or PR1_S14_assembly.RAST.CDS.1348_mRNA)

229. 7-methyl-trans-oct-2-enoyl-ACP:NAD+ oxidoreductase (A-specific), EC 1.3.1.0
   NADH + H+ + 7-methyl-trans-oct-2-enoyl-ACP -> NAD + 7-methyl-octanoyl-ACP  (cytosol)
   Genes: PR1_S14_assembly.RAST.CDS.5796 or PR1_S14_assembly.RAST.CDS.5796_mRNA

230. ATP L selenomethione S adenosyltransferase, EC 2.5.1.6
   H2O + ATP + Selenomethionine -> Phosphate + PPi + H+ + Se-Adenosylselenomethionine  (cytosol)
   Genes: PR1_S14_assembly.RAST.CDS.3698 or PR1_S14_assembly.RAST.CDS.3698_mRNA

231. (S)-Malate:oxygen oxidoreductase, EC 1.1.3.3
   O2 + L-Malate -> H2O2 + Oxaloacetate  (cytosol)
   Genes: PR1_S14_assembly.RAST.CDS.1856 or PR1_S14_assembly.RAST.CDS.1856_mRNA or PR1_S14_assembly.RAST.CDS.4669 or PR1_S14_assembly.RAST.CDS.4669_mRNA

232. NAD kinase (dTTP), EC 2.7.1.23
   NAD + TTP -> NADP + H+ + dTDP  (cytosol)
   Genes: PR1_S14_assembly.RAST.CDS.4850 or PR1_S14_assembly.RAST.CDS.4850_mRNA

233. palmitoyl-lipoteichoic acid synthesis (n=24), linked, N-acetylglucosamine substituted, EC 2.7.8.-
   24 UDP-N-acetylglucosamine + Palmitoyllipoteichoic acid (n=24), linked, unsubstituted <-> 24 UDP + Palmitoyllipoteichoic acid (n=24), linked, N-acetyl-D-glucosamine  (cytosol)
   Genes: PR1_S14_assembly.RAST.CDS.4712 or PR1_S14_assembly.RAST.CDS.4712_mRNA

234. methionyl aminopeptidase
   H2O + gly-pro-L -> Glycine + L-Proline  (cytosol)
   Genes: (PR1_S14_assembly.RAST.CDS.1336 or PR1_S14_assembly.RAST.CDS.1336_mRNA or PR1_S14_assembly.RAST.CDS.4788 or PR1_S14_assembly.RAST.CDS.4788_mRNA) or (PR1_S14_assembly.RAST.CDS.2003 or PR1_S14_assembly.RAST.CDS.2003_mRNA) or (PR1_S14_assembly.RAST.CDS.4845 or PR1_S14_assembly.RAST.CDS.4845_mRNA)

235. proline oxidase, EC 1.5.1.2
   L-Proline + Ubiquinone-8 -> H+ + 1-Pyrroline-5-carboxylate + Ubiquinol-8  (cytosol)
   Genes: PR1_S14_assembly.RAST.CDS.230

236. (S)-2-methylbutanoyl-CoA:oxygen 2,3-oxidoreductase, EC 1.3.99.2
   O2 + 2 2-Methylbutyryl-CoA -> 2 H2O + 2 Tiglyl-CoA  (cytosol)
   Genes: PR1_S14_assembly.RAST.CDS.2738 or PR1_S14_assembly.RAST.CDS.2738_mRNA

237. FACOAL150(anteiso), EC 6.2.1.3
   ATP + CoA + fa4 -> PPi + AMP + fa4coa  (cytosol)
   Genes: PR1_S14_assembly.RAST.CDS.3029 or PR1_S14_assembly.RAST.CDS.3029_mRNA or PR1_S14_assembly.RAST.CDS.3138 or PR1_S14_assembly.RAST.CDS.3138_mRNA or PR1_S14_assembly.RAST.CDS.4408 or PR1_S14_assembly.RAST.CDS.4408_mRNA or PR1_S14_assembly.RAST.CDS.4409 or PR1_S14_assembly.RAST.CDS.4409_mRNA

238. N-Acetyl-D-glucosamine(anhydrous)N-Acetylmuramyl-tetrapeptide beta -1,4-N-acetylglucosaminidase
   H2O + N-Acetyl-D-glucosamine(anhydrous)N-Acetylmuramyl-tetrapeptide <-> N-Acetyl-D-glucosamine + 1,6-anhydrous-N-Acetylmuramyl-tetrapeptide  (cytosol)
   Genes: PR1_S14_assembly.RAST.CDS.4632 or PR1_S14_assembly.RAST.CDS.4632_mRNA

239. anhydrous-N-Acetylmuramyl-tetrapeptide amidase
   H2O + 1,6-anhydrous-N-Acetylmuramyl-tetrapeptide <-> L-alanine-D-glutamate-meso-2,6-diaminoheptanedioate-D-alanine + 1,6-anhydrous-N-Acetylmuramate  (cytosol)
   Genes: (PR1_S14_assembly.RAST.CDS.1085 or PR1_S14_assembly.RAST.CDS.1752 or PR1_S14_assembly.RAST.CDS.1752_mRNA) or (PR1_S14_assembly.RAST.CDS.1085 or PR1_S14_assembly.RAST.CDS.156 or PR1_S14_assembly.RAST.CDS.156_mRNA or PR1_S14_assembly.RAST.CDS.5904 or PR1_S14_assembly.RAST.CDS.5904_mRNA or PR1_S14_assembly.RAST.CDS.922 or PR1_S14_assembly.RAST.CDS.922_mRNA)

240. UDP-N-acetylmuramate:L-alanyl-gamma-D-glutamyl-meso-diaminopimelate-D-alanine ligase
   ATP + UDP-MurNAc + L-alanine-D-glutamate-meso-2,6-diaminoheptanedioate-D-alanine -> ADP + Phosphate + H+ + UDP-N-acetylmuramoyl-L-alanyl-D-gamma-glutamyl-meso-2,6-diaminopimelate-D-alanine  (cytosol)
   Genes: PR1_S14_assembly.RAST.CDS.2581 or PR1_S14_assembly.RAST.CDS.2581_mRNA

241. UDP-N-acetylmuramoyl-L-alanyl-D-gamma-glutamyl-meso-2,6-diaminopimelate-D-alanine L,D-carboxypeptidase
   H2O + UDP-N-acetylmuramoyl-L-alanyl-D-gamma-glutamyl-meso-2,6-diaminopimelate-D-alanine <-> D-Alanine + UDP-N-acetylmuramoyl-L-alanyl-D-gamma-glutamyl-meso-2-6-diaminopimelate  (cytosol)
   Genes: PR1_S14_assembly.RAST.CDS.2557 or PR1_S14_assembly.RAST.CDS.2557_mRNA

242. murein D,D-carboxypeptidase (murein5p4p) (periplasm), EC 3.4.16.4
   H2O + two linked disacharide pentapeptide and tetrapeptide murein units (uncrosslinked, middle of chain) <-> D-Alanine + two linked disacharide tetrapeptide murein units (uncrosslinked, middle of chain)  (cytosol)
   Genes: PR1_S14_assembly.RAST.CDS.1969 or PR1_S14_assembly.RAST.CDS.1969_mRNA or PR1_S14_assembly.RAST.CDS.2561 or PR1_S14_assembly.RAST.CDS.2561_mRNA or PR1_S14_assembly.RAST.CDS.3351 or PR1_S14_assembly.RAST.CDS.3351_mRNA

243. murein D,D-carboxypeptidase (murein5px4p) (periplasm), EC 3.4.16.4
   H2O + two disacharide linked murein units, pentapeptide crosslinked tetrapeptide (A2pm->D-ala) (middle of chain) <-> D-Alanine + two disacharide linked murein units, tetrapeptide corsslinked tetrapeptide (A2pm->D-ala) (middle of chain)  (cytosol)
   Genes: PR1_S14_assembly.RAST.CDS.1969 or PR1_S14_assembly.RAST.CDS.1969_mRNA or PR1_S14_assembly.RAST.CDS.2561 or PR1_S14_assembly.RAST.CDS.2561_mRNA or PR1_S14_assembly.RAST.CDS.3351 or PR1_S14_assembly.RAST.CDS.3351_mRNA

244. murein D,D-endopeptidase (murein4px4p) (periplasm)
   H2O + two disacharide linked murein units, tetrapeptide corsslinked tetrapeptide (A2pm->D-ala) (middle of chain) <-> two linked disacharide tetrapeptide murein units (uncrosslinked, middle of chain)  (cytosol)
   Genes: (PR1_S14_assembly.RAST.CDS.1969 or PR1_S14_assembly.RAST.CDS.1969_mRNA or PR1_S14_assembly.RAST.CDS.2561 or PR1_S14_assembly.RAST.CDS.2561_mRNA or PR1_S14_assembly.RAST.CDS.3351 or PR1_S14_assembly.RAST.CDS.3351_mRNA) or (PR1_S14_assembly.RAST.CDS.3928 or PR1_S14_assembly.RAST.CDS.3928_mRNA)

245. N-Acetyl-D-glucosamine(anhydrous)N-Acetylmuramyl-tetrapeptide amidase
   H2O + N-Acetyl-D-glucosamine(anhydrous)N-Acetylmuramyl-tetrapeptide <-> L-alanine-D-glutamate-meso-2,6-diaminoheptanedioate-D-alanine + N-Acetyl-D-glucosamine(anhydrous)N-Acetylmuramic acid  (cytosol)
   Genes: (PR1_S14_assembly.RAST.CDS.1085 or PR1_S14_assembly.RAST.CDS.1752 or PR1_S14_assembly.RAST.CDS.1752_mRNA) or (PR1_S14_assembly.RAST.CDS.1085 or PR1_S14_assembly.RAST.CDS.156 or PR1_S14_assembly.RAST.CDS.156_mRNA or PR1_S14_assembly.RAST.CDS.5904 or PR1_S14_assembly.RAST.CDS.5904_mRNA or PR1_S14_assembly.RAST.CDS.922 or PR1_S14_assembly.RAST.CDS.922_mRNA)

246. N-Acetyl-D-glucosamine(anhydrous)N-Acetylmuramyl-tripeptide amidase
   H2O + N-Acetyl-D-glucosamine(anhydrous)N-Acetylmuramyl-tripeptide <-> L-alanine-D-glutamate-meso-2,6-diaminoheptanedioate + N-Acetyl-D-glucosamine(anhydrous)N-Acetylmuramic acid  (cytosol)
   Genes: (PR1_S14_assembly.RAST.CDS.1085 or PR1_S14_assembly.RAST.CDS.1752 or PR1_S14_assembly.RAST.CDS.1752_mRNA) or (PR1_S14_assembly.RAST.CDS.1085 or PR1_S14_assembly.RAST.CDS.156 or PR1_S14_assembly.RAST.CDS.156_mRNA or PR1_S14_assembly.RAST.CDS.5904 or PR1_S14_assembly.RAST.CDS.5904_mRNA or PR1_S14_assembly.RAST.CDS.922 or PR1_S14_assembly.RAST.CDS.922_mRNA)

247. anhydrous-N-Acetylmuramyl-tripeptide amidase
   H2O + 1,6-anhydrous-N-Acetylmuramyl-tripeptide <-> L-alanine-D-glutamate-meso-2,6-diaminoheptanedioate + 1,6-anhydrous-N-Acetylmuramate  (cytosol)
   Genes: (PR1_S14_assembly.RAST.CDS.1085 or PR1_S14_assembly.RAST.CDS.1752 or PR1_S14_assembly.RAST.CDS.1752_mRNA) or (PR1_S14_assembly.RAST.CDS.1085 or PR1_S14_assembly.RAST.CDS.156 or PR1_S14_assembly.RAST.CDS.156_mRNA or PR1_S14_assembly.RAST.CDS.5904 or PR1_S14_assembly.RAST.CDS.5904_mRNA or PR1_S14_assembly.RAST.CDS.922 or PR1_S14_assembly.RAST.CDS.922_mRNA)

248. 1,6-anhydrous-N-Acetylmuramate kinase
   H2O + ATP + 1,6-anhydrous-N-Acetylmuramate -> ADP + MurNAc 6-phosphate  (cytosol)
   Genes: (PR1_S14_assembly.RAST.CDS.3529 or PR1_S14_assembly.RAST.CDS.3529_mRNA) or PR1_S14_assembly.RAST.CDS.3529

249. 3-hydroxyacyl-[acyl-carrier-protein] dehydratase (n-C4:0), EC 4.2.1.58
   (R)-3-Hydroxyacyl-[acyl-carrier protein] <-> H2O + But-2-enoyl-[acyl-carrier protein]  (cytosol)
   Genes: PR1_S14_assembly.RAST.CDS.5217

250. lactate oxidation, EC 1.1.2.3
   L-Lactate + Ubiquinone-8 -> Pyruvate + Ubiquinol-8  (cytosol)
   Genes: (PR1_S14_assembly.RAST.CDS.4534 or PR1_S14_assembly.RAST.CDS.4534_mRNA or PR1_S14_assembly.RAST.CDS.5984 or PR1_S14_assembly.RAST.CDS.5984_mRNA) or (PR1_S14_assembly.RAST.CDS.4534 or PR1_S14_assembly.RAST.CDS.5984)

251. LPS heptose kinase I (LPS core synthesis)
   ATP + heptosyl-heptosyl-kdo2-lipidA -> ADP + 4 H+ + phospho-heptosyl-heptosyl-kdo2-lipidA  (cytosol)
   Genes: PR1_S14_assembly.RAST.CDS.215 or PR1_S14_assembly.RAST.CDS.215_mRNA

252. anteisopentadecanoyl-lipoteichoic acid synthesis (n=24), linked, N-acetylglucosamine substituted, EC 2.7.8.-
   24 UDP-N-acetylglucosamine + Anteisopentadecanoyllipoteichoic acid (n=24), linked, unsubstituted <-> 24 UDP + Anteisopentadecanoyllipoteichoic acid (n=24), linked, N-acetyl-D-glucosamine  (cytosol)
   Genes: PR1_S14_assembly.RAST.CDS.4712 or PR1_S14_assembly.RAST.CDS.4712_mRNA

253. diacylglycerol kinase (n-C16:0), EC 2.7.1.107
   ATP + 1,2-Diacyl-sn-glycerol dihexadecanoyl -> ADP + 1,2-dihexadecanoyl-sn-glycerol 3-phosphate  (cytosol)
   Genes: PR1_S14_assembly.RAST.CDS.1265 or PR1_S14_assembly.RAST.CDS.1265_mRNA

254. 14-methyl-trans-pentadec-2-enoyl-ACP:NAD+ oxidoreductase (A-specific), EC 1.3.1.0
   NADH + H+ + 14-methyl-trans-pentadec-2-enoyl-ACP -> NAD + 14-methyl-pentadecanoyl-ACP  (cytosol)
   Genes: PR1_S14_assembly.RAST.CDS.5796 or PR1_S14_assembly.RAST.CDS.5796_mRNA

255. Undecaprenyl-diphospho-N-acetylmuramoyl-(N-acetylglucosamine)-, EC 6.3.1.2
   ATP + NH3 + Undecaprenyl-diphospho-N-acetylmuramoyl-(N-acetylglucosamine)-L-alanyl-D-glutamyl-L-lysyl-D-alanyl-D-alanine -> ADP + Phosphate + H+ + Undecaprenyl-diphospho-N-acetylmuramoyl-(N-acetylglucosamine)-L-alanyl-D-glutaminyl-L-lysyl-D-alanyl-D-alanine  (cytosol)
   Genes: PR1_S14_assembly.RAST.CDS.344 or PR1_S14_assembly.RAST.CDS.344_mRNA

256. 10-methyl-trans-undec-2-enoyl-ACP:NAD+ oxidoreductase (A-specific), EC 1.3.1.0
   NADH + H+ + 10-methyl-trans-undec-2-enoyl-ACP -> NAD + 10-methyl-undecanoyl-ACP  (cytosol)
   Genes: PR1_S14_assembly.RAST.CDS.5796 or PR1_S14_assembly.RAST.CDS.5796_mRNA

257. 6-methyl-trans-hept-2-enoyl-ACP:NAD+ oxidoreductase (A-specific), EC 1.3.1.0
   NADH + H+ + 6-methyl-trans-hept-2-enoyl-ACP -> NAD + 6-methyl-heptanoyl-ACP  (cytosol)
   Genes: PR1_S14_assembly.RAST.CDS.5796 or PR1_S14_assembly.RAST.CDS.5796_mRNA

258. 11-methyl-3-hydroxy-dodecanoyl-ACP hydro-lyase, EC 4.2.1.0
   11-methyl-3-hydroxy-dodecanoyl-ACP <-> H2O + 11-methyl-trans-dodec-2-enoyl-ACP  (cytosol)
   Genes: PR1_S14_assembly.RAST.CDS.5217 or (PR1_S14_assembly.RAST.CDS.1348 or PR1_S14_assembly.RAST.CDS.1348_mRNA)

259. 11-methyl-trans-dodec-2-enoyl-ACP:NAD+ oxidoreductase (A-specific), EC 1.3.1.0
   NADH + H+ + 11-methyl-trans-dodec-2-enoyl-ACP -> NAD + 11-methyl-dodecanoyl-ACP  (cytosol)
   Genes: PR1_S14_assembly.RAST.CDS.5796 or PR1_S14_assembly.RAST.CDS.5796_mRNA

260. guanylate kinase (GMP:dATP)
   H+ + dATP + GMP <-> GDP + dADP  (cytosol)
   Genes: PR1_S14_assembly.RAST.CDS.826 or PR1_S14_assembly.RAST.CDS.826_mRNA

261. acyl-CoA dehydrogenase (octanoyl-CoA)
   NADH + H+ + (2E)-Octenoyl-CoA -> NAD + Octanoyl-CoA  (cytosol)
   Genes: PR1_S14_assembly.RAST.CDS.2738 or PR1_S14_assembly.RAST.CDS.2738_mRNA

262. 6-methyl-3-hydroxy-octanoyl-ACP hydro-lyase, EC 4.2.1.0
   6-methyl-3-hydroxy-octanoyl-ACP <-> H2O + 6-methyl-trans-oct-2-enoyl-ACP  (cytosol)
   Genes: PR1_S14_assembly.RAST.CDS.5217

263. 6-methyl-trans-oct-2-enoyl-ACP:NAD+ oxidoreductase (A-specific), EC 1.3.1.0
   NADH + H+ + 6-methyl-trans-oct-2-enoyl-ACP -> NAD + 6-methyl-octanoyl-ACP  (cytosol)
   Genes: PR1_S14_assembly.RAST.CDS.5796 or PR1_S14_assembly.RAST.CDS.5796_mRNA

264. 3-hydroxyacyl-[acyl-carrier-protein] dehydratase (n-C12:1), EC 4.2.1.61
   (R)-3-hydroxy-cis-dodec-5-enoyl-[acyl-carrier protein] <-> H2O + trans-3-cis-5-dodecenoyl-[acyl-carrier protein]  (cytosol)
   Genes: PR1_S14_assembly.RAST.CDS.5217 or (PR1_S14_assembly.RAST.CDS.1348 or PR1_S14_assembly.RAST.CDS.1348_mRNA)

265. 3-deoxy-D-manno-octulosonic acid transferase III (LPS core biosynthesis)
   CMP-KDO + phospho-heptosyl-phospho-heptosyl-heptosyl-kdo2-lipidA <-> CMP + H+ + kdo-phospho-heptosyl-phospho-heptosyl-heptosyl-kdo2-lipidA  (cytosol)
   Genes: PR1_S14_assembly.RAST.CDS.4915 or PR1_S14_assembly.RAST.CDS.4915_mRNA

266. 3-hydroxyacyl-[acyl-carrier-protein] dehydratase (n-C18:1), EC 4.2.1.61
   (R)-3-hydroxy-cis-vacc-11-enoyl-[acyl-carrier protein] <-> H2O + trans-3-cis-11-vacceoyl-[acyl-carrier protein]  (cytosol)
   Genes: PR1_S14_assembly.RAST.CDS.5217

267. GDP-mannose mannosyl hydrolase
   H2O + GDP-mannose <-> GDP + D-Mannose  (cytosol)
   Genes: (PR1_S14_assembly.RAST.CDS.3227 or PR1_S14_assembly.RAST.CDS.3227_mRNA) or PR1_S14_assembly.RAST.CDS.3227

268. glucosyltransferase I (LPS core synthesis)
   UDP-glucose + inner core oligosaccharide lipid A <-> UDP + 4 H+ + glucosyl-inner core oligosaccharide lipid A  (cytosol)
   Genes: PR1_S14_assembly.RAST.CDS.216 or PR1_S14_assembly.RAST.CDS.216_mRNA

269. 14-methyl-3-hydroxy-hexa-decanoyl-ACP hydro-lyase, EC 4.2.1.0
   14-methyl-3-hydroxy-hexa-decanoyl-ACP <-> H2O + 14-methyl-trans-hexa-dec-2-enoyl-ACP  (cytosol)
   Genes: PR1_S14_assembly.RAST.CDS.5217 or (PR1_S14_assembly.RAST.CDS.1348 or PR1_S14_assembly.RAST.CDS.1348_mRNA)

270. 14-methyl-trans-hexa-dec-2-enoyl-ACP:NAD+ oxidoreductase (A-specific), EC 1.3.1.0
   NADH + H+ + 14-methyl-trans-hexa-dec-2-enoyl-ACP -> NAD + 14-methyl-hexa-decanoyl-ACP  (cytosol)
   Genes: PR1_S14_assembly.RAST.CDS.5796 or PR1_S14_assembly.RAST.CDS.5796_mRNA

271. aminopeptidase, EC 3.4.13.18
   H2O + Ala-Leu -> L-Alanine + L-Leucine  (cytosol)
   Genes: (PR1_S14_assembly.RAST.CDS.1336 or PR1_S14_assembly.RAST.CDS.1336_mRNA or PR1_S14_assembly.RAST.CDS.4788 or PR1_S14_assembly.RAST.CDS.4788_mRNA) or (PR1_S14_assembly.RAST.CDS.2003 or PR1_S14_assembly.RAST.CDS.2003_mRNA) or (PR1_S14_assembly.RAST.CDS.4845 or PR1_S14_assembly.RAST.CDS.4845_mRNA)

272. acyl-CoA dehydrogenase (tetradecanoyl-CoA)
   NADH + H+ + (2E)-Tetradecenoyl-CoA -> NAD + Myristoyl-CoA  (cytosol)
   Genes: PR1_S14_assembly.RAST.CDS.2738 or PR1_S14_assembly.RAST.CDS.2738_mRNA

273. 15-methyl-3-hydroxy-hexa-decanoyl-ACP hydro-lyase, EC 4.2.1.0
   15-methyl-3-hydroxy-hexa-decanoyl-ACP <-> H2O + 15-methyl-trans-hexa-dec-2-enoyl-ACP  (cytosol)
   Genes: PR1_S14_assembly.RAST.CDS.5217 or (PR1_S14_assembly.RAST.CDS.1348 or PR1_S14_assembly.RAST.CDS.1348_mRNA)

274. 15-methyl-trans-hexa-dec-2-enoyl-ACP:NAD+ oxidoreductase (A-specific), EC 1.3.1.0
   NADH + H+ + 15-methyl-trans-hexa-dec-2-enoyl-ACP -> NAD + 15-methyl-hexa-decanoyl-ACP  (cytosol)
   Genes: PR1_S14_assembly.RAST.CDS.5796 or PR1_S14_assembly.RAST.CDS.5796_mRNA

275. FACOAL170(anteiso), EC 6.2.1.3
   ATP + CoA + fa12 -> PPi + AMP + fa12coa  (cytosol)
   Genes: PR1_S14_assembly.RAST.CDS.3029 or PR1_S14_assembly.RAST.CDS.3029_mRNA or PR1_S14_assembly.RAST.CDS.3138 or PR1_S14_assembly.RAST.CDS.3138_mRNA or PR1_S14_assembly.RAST.CDS.4408 or PR1_S14_assembly.RAST.CDS.4408_mRNA or PR1_S14_assembly.RAST.CDS.4409 or PR1_S14_assembly.RAST.CDS.4409_mRNA